One subsystem of SRR9221950.asm1 (Gibbons-Lab/2021_microbiome_course_data), a genome-scale metabolic model of an organism or community that the file does not name: 180 reactions and 119 genes (part 1 of 2).
The model file names no subsystems; reactions are grouped by the subsystem or pathway that their identifiers have in BiGG, VMH, KEGG or MetaCyc, so a group may be only a fragment of its pathway.

1. 1,2 diacylglycerol transport via flipping (periplasm to cytoplasm, n-C12:0)
   1,2-Diacyl-sn-glycerol (didodecanoyl, n-C12:0) [periplasm] → 1,2-Diacyl-sn-glycerol (didodecanoyl, n-C12:0) [cytosol]

2. 1,2 diacylglycerol transport via flipping (periplasm to cytoplasm, n-C14:0)
   1,2-Diacyl-sn-glycerol (ditetradecanoyl, n-C14:0) [periplasm] → 1,2-Diacyl-sn-glycerol (ditetradecanoyl, n-C14:0) [cytosol]

3. 1,2 diacylglycerol transport via flipping (periplasm to cytoplasm, n-C14:1)
   1,2-Diacyl-sn-glycerol (ditetradec-7-enoyl, n-C14:1) [periplasm] → 1,2-Diacyl-sn-glycerol (ditetradec-7-enoyl, n-C14:1) [cytosol]

4. 1,2 diacylglycerol transport via flipping (periplasm to cytoplasm, n-C16:0)
   1,2-Diacyl-sn-glycerol (dihexadecanoyl, n-C16:0) [periplasm] → 1,2-Diacyl-sn-glycerol (dihexadecanoyl, n-C16:0) [cytosol]

5. 1,2 diacylglycerol transport via flipping (periplasm to cytoplasm, n-C16:1)
   1,2-Diacyl-sn-glycerol (dihexadec-9-enoyl, n-C16:1) [periplasm] → 1,2-Diacyl-sn-glycerol (dihexadec-9-enoyl, n-C16:1) [cytosol]

6. 1,2 diacylglycerol transport via flipping (periplasm to cytoplasm, n-C18:0)
   1,2-Diacyl-sn-glycerol (dioctadecanoyl, n-C18:0) [periplasm] → 1,2-Diacyl-sn-glycerol (dioctadecanoyl, n-C18:0) [cytosol]

7. 1,2 diacylglycerol transport via flipping (periplasm to cytoplasm, n-C18:1)
   1,2-Diacyl-sn-glycerol (dioctadec-11-enoyl, n-C18:1) [periplasm] → 1,2-Diacyl-sn-glycerol (dioctadec-11-enoyl, n-C18:1) [cytosol]

8. 2 5 diketo D gluconate transport via proton symport  reversible  periplasm
   2,5-diketo-D-gluconate [periplasm] + H+ [periplasm] → 2,5-diketo-D-gluconate [cytosol] + H+ [cytosol]

9. 2-Acyl-sn-glycero-3-phosphatidate (n-C14:1) transporter via facilitated diffusion (periplasm)
   2-tetradec-7-enoyl-sn-glycerol 3-phosphate [periplasm] → 2-tetradec-7-enoyl-sn-glycerol 3-phosphate [cytosol]

10. 2-Acyl-sn-glycero-3-phosphatidate (n-C16:1) transporter via facilitated diffusion (periplasm)
   2-hexadec-9-enoyl-sn-glycerol 3-phosphate [periplasm] → 2-hexadec-9-enoyl-sn-glycerol 3-phosphate [cytosol]

11. 2-Acyl-sn-glycero-3-phosphoethanolamine (n-C14:1) transporter via facilitated diffusion (periplasm)
   2-Acyl-sn-glycero-3-phosphoethanolamine (n-C14:1) [periplasm] → 2-Acyl-sn-glycero-3-phosphoethanolamine (n-C14:1) [cytosol]

12. 2-Acyl-sn-glycero-3-phosphoethanolamine (n-C16:1) transporter via facilitated diffusion (periplasm)
   2-Acyl-sn-glycero-3-phosphoethanolamine (n-C16:1) [periplasm] → 2-Acyl-sn-glycero-3-phosphoethanolamine (n-C16:1) [cytosol]

13. P-aminobenzoyl glutamate:H+ symporter
   4-aminobenzoyl-glutamate [periplasm] + H+ [periplasm] → 4-aminobenzoyl-glutamate [cytosol] + H+ [cytosol]
   Genes: k79_9_14

14. N-Acetyl-D-glucosamine transport via PEP:Pyr PTS  (periplasm)
   N-Acetyl-D-glucosamine [periplasm] + Phosphoenolpyruvate [cytosol] → N-Acetyl-D-glucosamine 6-phosphate [cytosol] + Pyruvate [cytosol]
   Genes: k79_143_94 or (k79_128_19 and k79_128_20) or (k79_128_22 and k79_143_94) or (k79_128_19 and k79_128_20 and k79_128_22)

15. N-acetylmuramate transport via PEP:Pyr PTS (periplasm)
   N-Acetylmuramate [periplasm] + Phosphoenolpyruvate [cytosol] → N-acetylmuramate 6-phosphate [cytosol] + Pyruvate [cytosol]
   Genes: (k79_128_20 and k79_128_22) or (k79_128_20 and k79_128_22 and k79_143_5)

16. Acetate transport in via proton symport
   Acetate [periplasm] + 2 H+ [periplasm] → Acetate [cytosol] + 2 H+ [cytosol]
   Genes: k79_108_70

17. Adenine transport via proton symport (reversible) (periplasm)
   Adenine [periplasm] + H+ [periplasm] → Adenine [cytosol] + H+ [cytosol]
   Genes: k79_54_68 or k79_9_38

18. Adenosine transport in via proton symport (periplasm)
   Adenosine [periplasm] + H+ [periplasm] → Adenosine [cytosol] + H+ [cytosol]
   Genes: k79_143_58

19. AEP transport via ABC system periplasm
   2-Aminoethylphosphonate [periplasm] + ATP [cytosol] + H2O [cytosol] → 2-Aminoethylphosphonate [cytosol] + ADP [cytosol] + H+ [cytosol] + Phosphate [cytosol]
   Genes: k79_143_53 or (k79_64_10 and k79_64_12)

20. Quorum signal AI-2 exporter
   (2R,4S)-2-methyl-2,3,3,4-tetrahydroxytetrahydrofuran [cytosol] → (2R,4S)-2-methyl-2,3,3,4-tetrahydroxytetrahydrofuran [periplasm]
   Genes: k79_116_147

21. D-alanyl-D-alanine (DalaDala) transport via ABC system (periplasm)
   D-Alanyl-D-alanine [periplasm] + ATP [cytosol] + H2O [cytosol] → ADP [cytosol] + D-Alanyl-D-alanine [cytosol] + H+ [cytosol] + Phosphate [cytosol]
   Genes: (k79_128_77 and k79_64_43) or (k79_128_77 and k79_128_79 and k79_64_43) or (k79_128_76 and k79_128_77 and k79_128_78 and k79_128_79) or (k79_128_75 and k79_128_76 and k79_128_77 and k79_128_78 and k79_128_79) or (k79_128_76 and k79_128_77 and k79_128_78 and k79_128_79 and k79_64_43) or (k79_128_76 and k79_128_77 and k79_128_78 and k79_128_79 and k79_79_12)

22. L-alanine transport via ABC system (periplasm)
   L-Alanine [periplasm] + ATP [cytosol] + H2O [cytosol] → ADP [cytosol] + L-Alanine [cytosol] + H+ [cytosol] + Phosphate [cytosol]
   Genes: k79_46_31 or k79_85_9 or k79_88_32

23. L-alanine transport in via sodium symport (periplasm)
   L-Alanine [periplasm] + Sodium [periplasm] → L-Alanine [cytosol] + Sodium [cytosol]
   Genes: k79_16_108

24. D-allose transport via ABC system (periplasm)
   D-Allose [periplasm] + ATP [cytosol] + H2O [cytosol] → ADP [cytosol] + D-Allose [cytosol] + H+ [cytosol] + Phosphate [cytosol]
   Genes: k79_29_34

25. Arbutin transport via PEP:Pyr PTS (periplasm)
   Arbutin [periplasm] + Phosphoenolpyruvate [cytosol] → Arbutin 6-phosphate [cytosol] + Pyruvate [cytosol]
   Genes: (k79_116_76 and k79_128_22) or (k79_116_77 and k79_128_22)

26. L-arginine transport via ABC system (periplasm), EC 3.6.3.21
   L-Arginine [periplasm] + ATP [cytosol] + H2O [cytosol] → ADP [cytosol] + L-Arginine [cytosol] + H+ [cytosol] + Phosphate [cytosol]
   Genes: k79_103_29 or k79_118_10 or k79_134_20 or (k79_118_10 and k79_134_19) or (k79_118_10 and k79_14_5) or (k79_118_11 and k79_14_6) or (k79_134_20 and k79_56_9) or (k79_14_6 and k79_56_9)

27. L-aspartate transport via ABC system (periplasm), EC 3.6.3.21
   L-Aspartate [periplasm] + ATP [cytosol] + H2O [cytosol] → ADP [cytosol] + L-Aspartate [cytosol] + H+ [cytosol] + Phosphate [cytosol]
   Genes: (k79_118_11 and k79_134_18) or (k79_118_11 and k79_14_6) or (k79_134_18 and k79_14_5) or (k79_134_18 and k79_46_43) or (k79_14_5 and k79_14_6)

28. L-aspartate uptake via facillitated diffusion
   L-Aspartate [periplasm] ⇌ L-Aspartate [cytosol]
   Genes: k79_46_33

29. Succinate:aspartate antiporter (periplasm)
   L-Aspartate [periplasm] + Succinate [cytosol] ⇌ L-Aspartate [cytosol] + Succinate [periplasm]
   Genes: k79_10_26

30. Succinate transport via diffusion in (periplasm)
   Succinate [periplasm] ⇌ Succinate [cytosol]
   Genes: k79_46_33

31. Succinate:fumarate antiporter (periplasm)
   Fumarate [periplasm] + Succinate [cytosol] ⇌ Fumarate [cytosol] + Succinate [periplasm]
   Genes: k79_10_26

32. Fumarate transport via diffusion in (periplasm)
   Fumarate [periplasm] ⇌ Fumarate [cytosol]
   Genes: k79_46_33

33. Succinate transport via proton symport (2 H) (periplasm)
   2 H+ [periplasm] + Succinate [periplasm] → 2 H+ [cytosol] + Succinate [cytosol]
   Genes: k79_108_70

34. Succinate:malate antiporter (periplasm)
   L-Malate [periplasm] + Succinate [cytosol] ⇌ L-Malate [cytosol] + Succinate [periplasm]
   Genes: k79_10_26

35. Aspartate transport via proton symport (2 H) (periplasm)
   L-Aspartate [periplasm] + 2 H+ [periplasm] → L-Aspartate [cytosol] + 2 H+ [cytosol]
   Genes: k79_108_70

36. Bicarbonate transport via ABC system (periplasm)
   ATP [cytosol] + H2O [cytosol] + Bicarbonate [periplasm] → ADP [cytosol] + H+ [cytosol] + Bicarbonate [cytosol] + Phosphate [cytosol]
   Genes: k79_54_118 and k79_85_9

37. Benzoate transport in via proton symport  2H
   Benzoate [periplasm] + 2 H+ [periplasm] → Benzoate [cytosol] + 2 H+ [cytosol]
   Genes: k79_108_70

38. Calcium transport via ABC system (periplasm), EC 3.6.3.8
   ATP [cytosol] + Calcium [periplasm] + H2O [cytosol] → ADP [cytosol] + Calcium [cytosol] + H+ [cytosol] + Phosphate [cytosol]
   Genes: k79_22_9

39. Cellobiose transport via PEPPyr PTS
   Cellobiose [extracellular space] + Phosphoenolpyruvate [cytosol] → 6-Phospho-beta-D-glucosyl-(1,4)-D-glucose [cytosol] + Pyruvate [cytosol]
   Genes: k79_128_22 or (k79_116_77 and k79_128_22) or (k79_128_21 and k79_128_22) or (k79_128_22 and k79_99_2) or (k79_128_21 and k79_128_22 and k79_99_2)

40. L-Cysteinylglycine (Cys-Gly) transport via ABC system (periplasm)
   ATP [cytosol] + Cys Gly [periplasm] + H2O [cytosol] → ADP [cytosol] + Cys Gly [cytosol] + H+ [cytosol] + Phosphate [cytosol]
   Genes: (k79_128_76 and k79_128_77 and k79_128_78 and k79_128_79) or (k79_128_75 and k79_128_76 and k79_128_77 and k79_128_78 and k79_128_79) or (k79_128_76 and k79_128_77 and k79_128_78 and k79_128_79 and k79_64_43) or (k79_128_76 and k79_128_77 and k79_128_78 and k79_128_79 and k79_79_12)

41. Choline transport via ABC system (periplasm)
   ATP [cytosol] + Choline [periplasm] + H2O [cytosol] → ADP [cytosol] + Choline [cytosol] + H+ [cytosol] + Phosphate [cytosol]
   Genes: k79_116_134 or k79_143_53 or k79_64_59 or (k79_64_10 and k79_9_83)

42. Chitobiose transport via PEP:Pyr PTS (periplasm)
   N,N'-diacetylchitobiose [periplasm] + Phosphoenolpyruvate [cytosol] → Diacetylchitobiose-6-phosphate [cytosol] + Pyruvate [cytosol]
   Genes: k79_128_22

43. Chloramphenicol transport via diffusion  periplasm to cytosol
   Chloramphenicol [periplasm] → Chloramphenicol [cytosol]

44. CO2 transporter via diffusion (periplasm)
   CO2 [periplasm] ⇌ CO2 [cytosol]
   Genes: none (spontaneous)

45. Creatine transport via proton symport  reversible  periplasm
   Creatine cytosol [periplasm] + H+ [periplasm] → Creatine cytosol [cytosol] + H+ [cytosol]

46. L-carnitine transport via ABC system (periplasm)
   ATP [cytosol] + L-Carnitine [periplasm] + H2O [cytosol] → ADP [cytosol] + L-Carnitine [cytosol] + H+ [cytosol] + Phosphate [cytosol]
   Genes: k79_116_134 or k79_46_44 or k79_88_32 or (k79_64_10 and k79_9_83)

47. Copper transport via ABC system (periplasm), EC 3.6.3.4
   ATP [cytosol] + Copper [periplasm] + H2O [cytosol] → ADP [cytosol] + Copper [cytosol] + H+ [cytosol] + Phosphate [cytosol]
   Genes: k79_116_91 or (k79_88_7 and k79_88_8 and k79_88_9)

48. Co transport via diffusion (periplasm to cytosol)
   Carbon monoxide [periplasm] ⇌ Carbon monoxide [cytosol]
   Genes: none (spontaneous)

49. Deoxyadenosine transport in via proton symport (periplasm)
   Deoxyadenosine [periplasm] + H+ [periplasm] → Deoxyadenosine [cytosol] + H+ [cytosol]
   Genes: k79_143_58

50. Deoxycytidine transport in via proton symport (periplasm)
   Deoxycytidine [periplasm] + H+ [periplasm] → Deoxycytidine [cytosol] + H+ [cytosol]
   Genes: k79_143_58

51. 2-dehydro-3-deoxy-D-gluconate transport via proton symport, reversible (periplasm)
   2-Dehydro-3-deoxy-D-gluconate [periplasm] + H+ [periplasm] → 2-Dehydro-3-deoxy-D-gluconate [cytosol] + H+ [cytosol]
   Genes: k79_134_14

52. Deoxyuridine transport in via proton symport (periplasm)
   Deoxyuridine [periplasm] + H+ [periplasm] → Deoxyuridine [cytosol] + H+ [cytosol]
   Genes: k79_143_58

53. 1-deoxy-d-xyluose transport
   1-deoxy-D-xylulose [periplasm] + H+ [periplasm] → 1-deoxy-D-xylulose [cytosol] + H+ [cytosol]

54. Ethanolamine transport in via proton symport
   Ethanolamine [periplasm] + H+ [periplasm] → Ethanolamine [cytosol] + H+ [cytosol]
   Genes: k79_144_100

55. FAD transporter, periplasm
   FAD [cytosol] → FAD [periplasm]
   Genes: k79_41_26

56. Iron (III) transport via ABC system (GTP) (periplasm)
   Iron (Fe3+) [periplasm] + GTP [cytosol] + H2O [cytosol] → Iron (Fe3+) [cytosol] + GDP [cytosol] + H+ [cytosol] + Phosphate [cytosol]
   Genes: k79_36_4

57. Enterochelin transport2 via ABC system periplasm
   ATP [cytosol] + Enterochelin [cytosol] + H2O [cytosol] → ADP [cytosol] + Enterochelin [periplasm] + H+ [cytosol] + Phosphate [cytosol]
   Genes: k79_144_124 or k79_54_11

58. FMN transporter, periplasm
   FMN C17H19N4O9P [cytosol] → FMN C17H19N4O9P [periplasm]
   Genes: k79_41_26

59. Fructose transport via PEP:Pyr PTS (f6p generating) (periplasm)
   D-Fructose [periplasm] + Phosphoenolpyruvate [cytosol] → D-Fructose 6-phosphate [cytosol] + Pyruvate [cytosol]
   Genes: (k79_94_2 and k79_94_3 and k79_94_4) or (k79_128_22 and k79_94_2 and k79_94_3 and k79_94_4)

60. D-fructose transport via PEP:Pyr PTS (periplasm)
   D-Fructose [periplasm] + Phosphoenolpyruvate [cytosol] → D-Fructose 1-phosphate [cytosol] + Pyruvate [cytosol]
   Genes: k79_136_16 or (k79_128_22 and k79_136_16)

61. Fumarate transport via proton symport (2 H) (periplasm)
   Fumarate [periplasm] + 2 H+ [periplasm] → Fumarate [cytosol] + 2 H+ [cytosol]
   Genes: k79_108_70

62. Fumarate transport via proton symport (3 H) (periplasm)
   Fumarate [periplasm] + 3 H+ [periplasm] → Fumarate [cytosol] + 3 H+ [cytosol]
   Genes: k79_10_26

63. Sn-glycerol-3-phosphocholine transport via ABC system (periplasm)
   ATP [cytosol] + Sn-Glycero-3-phosphocholine [periplasm] + H2O [cytosol] → ADP [cytosol] + Sn-Glycero-3-phosphocholine [cytosol] + H+ [cytosol] + Phosphate [cytosol]
   Genes: (k79_142_33 and k79_14_3 and k79_9_19 and k79_9_20) or (k79_14_3 and k79_9_19 and k79_9_20 and k79_9_21)

64. Sn-glycerol-3-phosphoethanolamine transport via ABC system (periplasm)
   ATP [cytosol] + Sn-Glycero-3-phosphoethanolamine [periplasm] + H2O [cytosol] → ADP [cytosol] + Sn-Glycero-3-phosphoethanolamine [cytosol] + H+ [cytosol] + Phosphate [cytosol]
   Genes: (k79_142_33 and k79_14_3 and k79_9_19 and k79_9_20) or (k79_14_3 and k79_9_19 and k79_9_20 and k79_9_21)

65. Sn-glycerol-3-phosphoglycerol transport via ABC system (periplasm)
   ATP [cytosol] + Glycerophosphoglycerol [periplasm] + H2O [cytosol] → ADP [cytosol] + Glycerophosphoglycerol [cytosol] + H+ [cytosol] + Phosphate [cytosol]
   Genes: (k79_142_33 and k79_14_3 and k79_9_19 and k79_9_20) or (k79_14_3 and k79_9_19 and k79_9_20 and k79_9_21)

66. Sn-glycerol-3-phosphoethanolamine transport via ABC system (periplasm)
   ATP [cytosol] + Sn-Glycero-3-phospho-1-inositol [periplasm] + H2O [cytosol] → ADP [cytosol] + Sn-Glycero-3-phospho-1-inositol [cytosol] + H+ [cytosol] + Phosphate [cytosol]
   Genes: (k79_142_33 and k79_14_3 and k79_9_19 and k79_9_20) or (k79_14_3 and k79_9_19 and k79_9_20 and k79_9_21)

67. Sn-glycerol-3-phosphoserine transport via ABC system (periplasm)
   ATP [cytosol] + Glycerophosphoserine [periplasm] + H2O [cytosol] → ADP [cytosol] + Glycerophosphoserine [cytosol] + H+ [cytosol] + Phosphate [cytosol]
   Genes: (k79_142_33 and k79_14_3 and k79_9_19 and k79_9_20) or (k79_14_3 and k79_9_19 and k79_9_20 and k79_9_21)

68. D-galactose transport via ABC system (periplasm), EC 3.6.3.17
   ATP [cytosol] + D-Galactose [periplasm] + H2O [cytosol] → ADP [cytosol] + D-Galactose [cytosol] + H+ [cytosol] + Phosphate [cytosol]
   Genes: k79_29_34

69. D-glucuronate transport via proton symport, reversible (periplasm)
   D-Glucuronate [periplasm] + H+ [periplasm] → D-Glucuronate [cytosol] + H+ [cytosol]
   Genes: k79_134_14

70. D-glucose transport via ABC system (periplasm), EC 3.6.3.17
   ATP [cytosol] + D-Glucose [periplasm] + H2O [cytosol] → ADP [cytosol] + D-Glucose [cytosol] + H+ [cytosol] + Phosphate [cytosol]
   Genes: k79_29_34 or (k79_142_33 and k79_14_3 and k79_83_6)

71. D-glucose transport via PEP:Pyr PTS (periplasm)
   D-Glucose [periplasm] + Phosphoenolpyruvate [cytosol] → D-Glucose 6-phosphate [cytosol] + Pyruvate [cytosol]
   Genes: k79_128_20 or (k79_128_19 and k79_128_20) or (k79_128_20 and k79_128_22) or (k79_128_19 and k79_128_20 and k79_128_22) or (k79_128_20 and k79_128_22 and k79_144_74) or (k79_94_2 and k79_94_3 and k79_94_4) or (k79_128_22 and k79_94_2 and k79_94_3 and k79_94_4)

72. L-glutamine transport via ABC system (periplasm), EC 3.6.3.21
   ATP [cytosol] + L-Glutamine [periplasm] + H2O [cytosol] → ADP [cytosol] + L-Glutamine [cytosol] + H+ [cytosol] + Phosphate [cytosol]
   Genes: (k79_14_6 and k79_56_9) or (k79_56_10 and k79_56_9) or (k79_118_12 and k79_56_10 and k79_56_9)

73. L-glutamate transport via ABC system (periplasm), EC 3.6.3.21
   ATP [cytosol] + L-Glutamate [periplasm] + H2O [cytosol] → ADP [cytosol] + L-Glutamate [cytosol] + H+ [cytosol] + Phosphate [cytosol]
   Genes: (k79_118_11 and k79_134_18) or (k79_118_11 and k79_14_6) or (k79_134_18 and k79_14_5) or (k79_134_18 and k79_46_43) or (k79_14_5 and k79_14_6)

74. Na+/glutamate symport (periplasm)
   L-Glutamate [periplasm] + Sodium [periplasm] → L-Glutamate [cytosol] + Sodium [cytosol]
   Genes: k79_9_55

75. Sn-Glycerol 3-phosphate transport via ABC system (periplasm), EC 3.6.3.20
   ATP [cytosol] + Glycerol 3-phosphate [periplasm] + H2O [cytosol] → ADP [cytosol] + Glycerol 3-phosphate [cytosol] + H+ [cytosol] + Phosphate [cytosol]
   Genes: (k79_142_33 and k79_14_3 and k79_9_19 and k79_9_20) or (k79_14_3 and k79_9_19 and k79_9_20 and k79_9_21)

76. Glycerol transport via channel (periplasm)
   Glycerol [cytosol] ⇌ Glycerol [periplasm]
   Genes: none (spontaneous)

77. Guanine transport in via proton symport (periplasm)
   Guanine [periplasm] + H+ [periplasm] → Guanine [cytosol] + H+ [cytosol]
   Genes: k79_54_68 or k79_9_38

78. Guanine transport via diffusion (periplasm)
   Guanine [periplasm] ⇌ Guanine [cytosol]
   Genes: k79_54_68 or k79_9_38

79. H2O transport via diffusion (periplasm)
   H2O [periplasm] ⇌ H2O [cytosol]
   Genes: none (spontaneous)

80. Hydrogen transport diffusion (periplasm)
   Hydrogen [periplasm] ⇌ Hydrogen [cytosol]
   Genes: (k79_12_10 and k79_12_11 and k79_12_2) (can also be spontaneous)

81. L-histidine transport via ABC system (periplasm), EC 3.6.3.21
   ATP [cytosol] + H2O [cytosol] + L-Histidine [periplasm] → ADP [cytosol] + H+ [cytosol] + L-Histidine [cytosol] + Phosphate [cytosol]
   Genes: k79_103_29 or k79_118_10 or k79_46_31 or (k79_118_10 and k79_134_19) or (k79_118_11 and k79_14_6)

82. Hypoxanthine transport in via proton symport (periplasm)
   H+ [periplasm] + Hypoxanthine [periplasm] → H+ [cytosol] + Hypoxanthine [cytosol]
   Genes: k79_54_68

83. Hypoxanthine transport (periplasm)
   Hypoxanthine [periplasm] ⇌ Hypoxanthine [cytosol]
   Genes: k79_54_68

84. L-lysine transport via ABC system (periplasm), EC 3.6.3.21
   ATP [cytosol] + H2O [cytosol] + L-Lysine [periplasm] → ADP [cytosol] + H+ [cytosol] + L-Lysine [cytosol] + Phosphate [cytosol]
   Genes: k79_103_29 or k79_118_10 or (k79_118_10 and k79_134_19) or (k79_118_10 and k79_14_5) or (k79_14_6 and k79_56_9) or (k79_118_10 and k79_134_17 and k79_56_9) or (k79_134_19 and k79_56_10 and k79_56_9)

85. Maltohexaose transport via ABC system (periplasm)
   ATP [cytosol] + H2O [cytosol] + Maltohexaose [periplasm] → ADP [cytosol] + H+ [cytosol] + Maltohexaose [cytosol] + Phosphate [cytosol]
   Genes: (k79_136_33 and k79_14_3 and k79_33_1) or (k79_14_3 and k79_33_1 and k79_33_2)

86. Maltose transport via ABC system (periplasm), EC 3.6.3.19
   ATP [cytosol] + H2O [cytosol] + Maltose [periplasm] → ADP [cytosol] + H+ [cytosol] + Maltose [cytosol] + Phosphate [cytosol]
   Genes: (k79_136_33 and k79_14_3 and k79_33_1) or (k79_14_3 and k79_33_1 and k79_33_2)

87. Maltose transport via PEP:Pyr PTS (periplasm)
   Maltose [periplasm] + Phosphoenolpyruvate [cytosol] → Maltose 6'-phosphate [cytosol] + Pyruvate [cytosol]
   Genes: k79_128_20 or (k79_128_20 and k79_128_22) or (k79_128_20 and k79_128_22 and k79_144_74)

88. Malate transport via proton symport (2 H) (periplasm)
   2 H+ [periplasm] + L-Malate [periplasm] → 2 H+ [cytosol] + L-Malate [cytosol]
   Genes: k79_108_70

89. 2-O-alpha-mannosyl-D-glycerate transport via PEP:Pyr PTS (periplasm)
   2(alpha-D-Mannosyl)-D-glycerate [periplasm] + Phosphoenolpyruvate [cytosol] → 2(alpha-D-Mannosyl-6-phosphate)-D-glycerate [cytosol] + Pyruvate [cytosol]
   Genes: k79_128_22 and k79_136_16

90. D-mannose transport via PEP:Pyr PTS (periplasm)
   D-Mannose [periplasm] + Phosphoenolpyruvate [cytosol] → D-Mannose 6-phosphate [cytosol] + Pyruvate [cytosol]
   Genes: (k79_94_2 and k79_94_3 and k79_94_4) or (k79_128_22 and k79_94_2 and k79_94_3 and k79_94_4)

91. Melibiose transport in via symport (periplasm)
   H+ [periplasm] + Melibiose [periplasm] → H+ [cytosol] + Melibiose [cytosol]
   Genes: k79_117_110 or k79_142_38

92. Methanol reversible transport via diffusion (periplasm)
   Methanol [periplasm] ⇌ Methanol [cytosol]
   Genes: none (spontaneous)

93. D-methionine transport via ABC system (periplasm)
   ATP [cytosol] + H2O [cytosol] + D-Methionine [periplasm] → ADP [cytosol] + H+ [cytosol] + D-Methionine [cytosol] + Phosphate [cytosol]
   Genes: (k79_103_29 and k79_103_30) or (k79_103_29 and k79_103_30 and k79_103_31) or (k79_103_30 and k79_103_31 and k79_46_44) or (k79_46_42 and k79_46_43 and k79_46_44)

94. Nitrogen exchange, diffusion (periplasm)
   Nitrogen [periplasm] ⇌ Nitrogen [cytosol]

Subsystem: Transport, Inner Membrane